One subsystem of AGORA2 Salmonella enterica subsp enterica serovar Javiana str CFSAN001992, a genome-scale metabolic model of Salmonella enterica subsp enterica serovar Javiana str CFSAN001992, version 2.01: 21 reactions and 20 genes.

reaction | equation | compartment | EC | gene rule | PMID
acetyl-CoA C-acyltransferase (butanoyl-CoA) (r) | Acetyl-CoA + Butanoyl-CoA <-> 3-Oxohexanoyl-CoA + Coenzyme A | cytosol | 2.3.1.16 | (WP_001528898.1 or SEEJ0720_RS39715 or SEEJ0720_RS37555 or WP_001248130.1) or (SEEJ0720_RS37555 or WP_000665979.1 or SEEJ0720_RS39715 or SEEJ0720_RS30865) | -
acetyl-CoA C-acyltransferase (hexanoyl-CoA) (r) | Acetyl-CoA + Hexanoyl-CoA (n-C6:0CoA) <-> 3-Oxooctanoyl-CoA + Coenzyme A | cytosol | 2.3.1.16 | WP_001528898.1 or SEEJ0720_RS39715 or SEEJ0720_RS37555 or WP_001248130.1 | -
acetyl-CoA C-acyltransferase (octanoyl-CoA) (r) | Acetyl-CoA + Octanoyl-CoA (n-C8:0CoA) <-> 3-Oxodecanoyl-CoA + Coenzyme A | cytosol | 2.3.1.16 | WP_001528898.1 or WP_001248130.1 or SEEJ0720_RS37555 or SEEJ0720_RS39715 | -
acetyl-CoA C-acyltransferase (decanoyl-CoA) (r) | Acetyl-CoA + Decanoyl-CoA (n-C10:0CoA) <-> 3-Oxododecanoyl-CoA + Coenzyme A | cytosol | 2.3.1.16 | SEEJ0720_RS39715 or WP_001248130.1 or SEEJ0720_RS37555 or WP_001528898.1 | -
acetyl-CoA C-acyltransferase (dodecanoyl-CoA) (r) | Acetyl-CoA + Dodecanoyl-CoA (n-C12:0CoA) <-> 3-Oxotetradecanoyl-CoA + Coenzyme A | cytosol | 2.3.1.16 | SEEJ0720_RS37555 or WP_001248130.1 or SEEJ0720_RS39715 or WP_001528898.1 | -
acetyl-CoA C-acyltransferase (tetradecanoyl-CoA) (r) | Acetyl-CoA + Tetradecanoyl-CoA (n-C14:0CoA) <-> 3-oxopalmitoyl-CoA(4-) + Coenzyme A | cytosol | 2.3.1.16 | SEEJ0720_RS39715 or SEEJ0720_RS37555 or WP_001248130.1 or WP_001528898.1 | -
O-Acylcarnitine acylhydrolase | Water + O-Acylcarnitine <-> R total + L-Carnitine + proton | cytosol | - | SEEJ0720_RS25410 or WP_001528806.1 | -
crotonobetainyl-CoA: carnitine CoA transferase | L-Carnitine + crotonobetainyl-CoA <-> L-Carnitinyl-CoA + crotonobetaine | cytosol | 2.8.3.21 | SEEJ0720_RS29025 | -
Butyrobetainyl-CoA conversion to crotonobetainyl-CoA | gamma-butyrobetainyl-CoA + Nicotinamide adenine dinucleotide <-> crotonobetainyl-CoA + proton + Nicotinamide adenine dinucleotide - reduced | cytosol | - | - | -
Acylcoa Hydrolase, Cis, Cis-11, 14-Eicosadienoyl Coenzyme A | cis,cis-11,14-eicosadienoyl-CoA + Water -> Coenzyme A + Cis,Cis-11,14-Eicosadienoic Acid + proton | cytosol | - | WP_001528454.1 or SEEJ0720_RS32560 | -
(13Z,16Z)-Docosadi-13,16-enoyl-CoA hydrolase | (13Z,16Z)-Docosadi-13,16-enoyl-CoA + Water <-> Coenzyme A + 13,16-Docosadienoic acid + 2 proton | cytosol | - | WP_001528454.1 or SEEJ0720_RS32560 | -
fatty-acyl-ACP hydrolase | Water + Octanoyl-ACP (n-C8:0ACP) -> acyl carrier protein + proton + octanoate (n-C8:0) | cytosol | 3.1.2.21 | WP_001528454.1 or SEEJ0720_RS32560 | -
Acetyl Coenzyme A Acp Transacylase | acyl carrier protein + Acetyl-CoA <-> Acetyl-ACP + Coenzyme A | cytosol | 2.3.1.38 | SEEJ0720_RS35385 and SEEJ0720_RS35405 | -
fatty-acyl-ACP hydrolase | Decanoyl-ACP (n-C10:0ACP) + Water <-> acyl carrier protein + caprate + proton | cytosol | - | SEEJ0720_RS32560 or WP_001528454.1 | -
Malonyl Coenzyme A-Acp Transacylase | acyl carrier protein + Malonyl-CoA <-> Coenzyme A + Malonyl-[acyl-carrier protein] | cytosol | 2.3.1.85 | SEEJ0720_RS35390 | -
(3S)-3-Hydroxyacyl-CoA:NAD+ oxidoreductase | (S)-3-Hydroxyacyl-CoA + Nicotinamide adenine dinucleotide <-> 3-Oxoacyl-CoA + proton + Nicotinamide adenine dinucleotide - reduced | cytosol | - | SEEJ0720_RS39720 or SEEJ0720_RS37560 | -
Palmitoyl Coenzyme A Hydrolase | clupanodonyl CoA + Water -> clupanodonic acid + Coenzyme A + proton | cytosol | 3.1.2.2 | SEEJ0720_RS32560 or WP_001528454.1 | -
Palmitoyl Coenzyme A Hydrolase | 11Z,14Z,17Z-Eicosatrienoyl Coenzyme A + Water -> 11,14,17-Eicosatrienoic acid + Coenzyme A + proton | cytosol | 3.1.2.2 | WP_001528454.1 or SEEJ0720_RS32560 | -
Palmitoyl Coenzyme A Hydrolase | adrenyl coenzyme A + Water -> adrenic acid + Coenzyme A + proton | cytosol | 3.1.2.2 | SEEJ0720_RS32560 or WP_001528454.1 | -
Palmitoyl-CoA:retinol O-acyltransferase | O2 + Palmitoyl-CoA (n-C16:0CoA) + All-trans-Retinol -> Retinyl Palmitate + Coenzyme A + Water | cytosol | - | WP_000086692.1 or SEEJ0720_RS39960 or WP_001528591.1 | -
(5-Glutamyl)-Peptide:Amino-Acid 5-Glutamyltransferase Arachidonic Acid Metabolism | Water + leukotriene C4(2-) <-> L-glutamate + Leukotriene D4 | cytosol | 3.4.19.14 | WP_001113063.1 | -

Genes: WP_001528898.1, SEEJ0720_RS39715, SEEJ0720_RS37555, WP_001248130.1, WP_000665979.1, SEEJ0720_RS30865, SEEJ0720_RS25410, WP_001528806.1, SEEJ0720_RS35385, SEEJ0720_RS35405, WP_001528454.1, SEEJ0720_RS32560, SEEJ0720_RS29025, SEEJ0720_RS39720, SEEJ0720_RS37560, SEEJ0720_RS35390, WP_000086692.1, SEEJ0720_RS39960, WP_001528591.1, WP_001113063.1

Subsystem: Fatty acid oxidation